KBase model GCF_001263395.1: Reactions with no subsystem (part 1 of 2)
Organism: Bifidobacterium actinocoloniiforme DSM 22766
180 reactions and 135 genes.

- ATP + CoA + fa6 → PPi + AMP + fa6coa in the cytosol. FACOAL160(ISO) (EC 6.2.1.3), encoded by AB656_RS01960 and AB656_RS01865.
- fa6coa + 1-isohexadecanoyl-sn-glycerol 3-phosphate → CoA + H+ + 1,2-diisohexadecanoyl-sn-glycerol 3-phosphate in the cytosol. isohexadecanoyl-1-acylglycerol-3-phosphate O-acyltransferase (EC 2.3.1.51), encoded by AB656_RS02780 and AB656_RS07195.
- CTP + 1,2-diisohexadecanoyl-sn-glycerol 3-phosphate ⇌ PPi + H+ + CDP-1,2-diisohexadecanoylglycerol in the cytosol. isohexadecanoyl-phosphatidate cytidylyltransferase (EC 2.7.7.41), encoded by AB656_RS01990.
- Glycerol-3-phosphate + CDP-1,2-diisohexadecanoylglycerol ⇌ CMP + Diisohexadecanoylphosphatidylglycerophosphate in the cytosol. isohexadecanoyl-CDPdiacylglycerol:sn-glycerol-3-phosphate 3-phosphatidyltransferase (EC 2.7.8.5), encoded by AB656_RS02010 and AB656_RS02215 and AB656_RS02825.
- Citrate ⇌ Isocitrate in the cytosol. citrate hydroxymutase (EC 4.2.1.3), encoded by AB656_RS06855.
- NAD + (S,S)-2,3-Butanediol ⇌ NADH + H+ + (S)-Acetoin in the cytosol. (S,S)-Butane-2,3-diol:NAD+ oxidoreductase, encoded by AB656_RS00250.
- → DNA replication in the cytosol. DNA replication, encoded by AB656_RS05010 and AB656_RS05780 and AB656_RS00865 and AB656_RS02745 and AB656_RS03790 and AB656_RS02965 and AB656_RS01170 and AB656_RS03530 and AB656_RS02755 and AB656_RS03070 and AB656_RS03655 and AB656_RS01690 and AB656_RS03330 and AB656_RS05785 and AB656_RS04730 and AB656_RS02970 and AB656_RS05765 and AB656_RS05155 and AB656_RS05760.
- 41.2914 ATP + 0.00793966 NAD + 0.00793966 NADP + 0.00793966 CoA + 0.00793966 FAD + 0.00793966 Pyridoxal phosphate + 0.00793966 S-Adenosyl-L-methionine + 0.261005 L-Glutamate + 0.00793966 Heme + 0.00793966 Mn2+ + 0.409331 Glycine + 0.00793966 Zn2+ + 0.267561 L-Alanine + 0.0424026 GTP + 0.323695 L-Lysine + 0.148326 L-Aspartate + 0.00793966 GSH + 0.00793966 Sulfate + 0.193398 L-Arginine + 0.0261242 CTP + 0.261005 L-Glutamine + 0.216753 L-Serine + 0.00793966 TPP + 0.00793966 Cu2+ + 0.113498 L-Methionine + 0.0282247 UTP + 0.00793966 Ca2+ + 0.0544956 L-Tryptophan + 0.176189 L-Phenylalanine + 41.257 H+ + 0.11104 L-Tyrosine + 0.056954 L-Cysteine + 0.00793966 Tetrahydrofolate + 0.00793966 Cl- + 0.34746 L-Leucine + 0.0100225 dATP + 0.00793966 Putrescine + 0.0819482 L-Histidine + 0.161028 L-Proline + 0.148326 L-Asparagine + 0.00793966 Co2+ + 0.307716 L-Valine + 0.186842 L-Threonine + 0.00793966 Calomide + 0.00793966 10-Formyltetrahydrofolate + 0.00793966 K+ + 0.00793966 Riboflavin + 0.0168474 dGTP + 0.00793966 Mg + 0.00793966 Spermidine + 0.270429 L-Isoleucine + 0.00793966 5-Methyltetrahydrofolate + 0.0168474 dCTP + 0.0100225 TTP + 0.00793966 Siroheme + 0.00180606 Bactoprenyl diphosphate + 0.00793966 Fe2+ + 0.00793966 fe3 + 0.00180606 tcam + 0.00793966 ACP + 0.00793966 2-Demethylmenaquinone 8 + 0.00793966 Menaquinone 8 + 0.00858713 phosphatidylethanolamine dioctadecanoyl + 0.00858713 Phosphatidylglycerol dioctadecanoyl + 0.00793966 Ubiquinone-8 + 0.00180606 Peptidoglycan polymer (n subunits) + 0.00180606 glycerol teichoic acid (n=45), linked, unsubstituted + 0.00180606 glycerol teichoic acid (n=45), linked, D-ala substituted + 0.00180606 glycerol teichoic acid (n=45), linked, glucose substituted + 0.00858713 Diisoheptadecanoylphosphatidylethanolamine + 0.00858713 Dianteisoheptadecanoylphosphatidylethanolamine + 0.00858713 Diisoheptadecanoylphosphatidylglycerol + 0.00858713 Dianteisoheptadecanoylphosphatidylglycerol + 0.00180606 Stearoyllipoteichoic acid (n=24), linked, unsubstituted + 0.00180606 Isoheptadecanoyllipoteichoic acid (n=24), linked, unsubstituted + 0.00180606 Anteisoheptadecanoyllipoteichoic acid (n=24), linked, unsubstituted + 0.00180606 Stearoyllipoteichoic acid (n=24), linked, glucose substituted + 0.00180606 Isoheptadecanoyllipoteichoic acid (n=24), linked, glucose substituted + 0.00180606 Anteisoheptadecanoyllipoteichoic acid (n=24), linked, glucose substituted + 0.00180606 Stearoyllipoteichoic acid (n=24), linked, N-acetyl-D-glucosamine + 0.00180606 Isoheptadecanoyllipoteichoic acid (n=24), linked, N-acetyl-D-glucosamine + 0.00180606 Anteisoheptadecanoyllipoteichoic acid (n=24), linked, N-acetyl-D-glucosamine + 0.00180606 Stearoyllipoteichoic acid (n=24), linked, D-alanine substituted + 0.00180606 Isoheptadecanoyllipoteichoic acid (n=24), linked, D-alanine substituted + 0.00180606 Anteisoheptadecanoyllipoteichoic acid (n=24), linked, D-alanine substituted + 0.00858713 Stearoylcardiolipin (B. subtilis) + 0.00858713 Isoheptadecanoylcardiolipin (B. subtilis) + 0.00858713 Anteisoheptadecanoylcardiolipin (B. subtilis) + Protein biosynthesis + DNA replication + RNA transcription → 45.354 H2O + 41.257 ADP + 41.2491 Phosphate + 0.184886 PPi + 0.00793966 Dimethylbenzimidazole + 0.00793966 Cobinamide + Biomass + 0.00793966 apo-ACP + 0.00722423 Peptidoglycan polymer (n-1 subunits) in the cytosol. GramPositiveBiomass auto biomass, no gene assigned.
- Prenol-45n teichoic acid-glucose substituted + Peptidoglycan polymer (n-1 subunits) ⇌ H+ + Undecaprenylphosphate + glycerol teichoic acid (n=45), linked, glucose substituted in the cytosol. Teichoic acid (glucose substituted) export (EC 3.6.3.40), encoded by AB656_RS04765.
- Prenol-45n teichoic acid + Peptidoglycan polymer (n-1 subunits) ⇌ H+ + Undecaprenylphosphate + glycerol teichoic acid (n=45), linked, unsubstituted in the cytosol. Teichoic acid (unsubstituted) export (EC 3.6.3.40), encoded by AB656_RS04765.
- Prenol-45n teichoic acid-alanine substituted + Peptidoglycan polymer (n-1 subunits) ⇌ H+ + Undecaprenylphosphate + glycerol teichoic acid (n=45), linked, D-ala substituted in the cytosol. Teichoic acid (D-alanine substituted) export (EC 3.6.3.40), encoded by AB656_RS04765.
- Undecaprenyl-diphospho-N-acetylmuramoyl--N-acetylglucosamine-L-ala-D-glu-meso-2-6-diaminopimeloyl-D-ala-D-ala + Peptidoglycan polymer (n-1 subunits) ⇌ Bactoprenyl diphosphate + Peptidoglycan polymer (n subunits) in the cytosol. Peptidoglycan subunit synthesis, encoded by AB656_RS00320.
- H2O + gly-asp-L ⇌ Glycine + L-Aspartate in the cytosol. aminopeptidase (EC 3.4.13.18), encoded by AB656_RS03775 or AB656_RS00510.
- H2O + Gly-Phe ⇌ Glycine + L-Phenylalanine in the cytosol. Gly-Phe aminopeptidase (EC 3.4.11.2), encoded by AB656_RS03775 or AB656_RS00510.
- H2O + L-alanylglycine ⇌ Glycine + L-Alanine in the cytosol. aminopeptidase (EC 3.4.13.18), encoded by AB656_RS03775 or AB656_RS00510.
- H2O + Gly-Tyr ⇌ Glycine + L-Tyrosine in the cytosol. Gly-Try aminopeptidase (EC 3.4.11.2), encoded by AB656_RS03775 or AB656_RS00510.
- H2O + Gly-Gln ⇌ Glycine + L-Glutamine in the cytosol. aminopeptidase (EC 3.4.13.18), encoded by AB656_RS03775 or AB656_RS00510.
- H2O + Gly-Cys ⇌ Glycine + L-Cysteine in the cytosol. Gly-Cys aminopeptidase (EC 3.4.11.2), encoded by AB656_RS03775 or AB656_RS00510.
- H2O + gly-glu-L ⇌ L-Glutamate + Glycine in the cytosol. methionyl aminopeptidase, encoded by AB656_RS03775 or AB656_RS00510.
- ATP + L-Glutamate + 10-Formyltetrahydrofolate → ADP + Phosphate + H+ + 10-Formyl-THF-L-glutamate in the cytosol. 10-Formyltetrahydrofolate:L-glutamate ligase (ADP-forming) (EC 6.3.2.12, 6.3.2.17), encoded by AB656_RS03075.
- H2O + ala-L-glu-L ⇌ L-Glutamate + L-Alanine in the cytosol. methionyl aminopeptidase, encoded by AB656_RS03775 or AB656_RS00510.
- 2-Oxoglutarate + 4-Hydroxy-L-glutamate ⇌ L-Glutamate + 4-Hydroxy-2-oxoglutarate in the cytosol. 4-Hydroxy-L-glutamate:2-oxoglutarate aminotransferase (EC 2.6.1.23), encoded by AB656_RS01675 and AB656_RS01660.
- H2O + ala-L-Thr-L ⇌ L-Alanine + L-Threonine in the cytosol. methionyl aminopeptidase, encoded by AB656_RS03775 or AB656_RS00510.
- H2O + Ala-Gln ⇌ L-Alanine + L-Glutamine in the cytosol. aminopeptidase (EC 3.4.13.18), encoded by AB656_RS03775 or AB656_RS00510.
- H2O + ala-L-asp-L ⇌ L-Alanine + L-Aspartate in the cytosol. aminopeptidase (EC 3.4.13.18), encoded by AB656_RS03775 or AB656_RS00510.
- H2O + Ala-His ⇌ L-Alanine + L-Histidine in the cytosol. aminopeptidase (EC 3.4.13.18), encoded by AB656_RS03775 or AB656_RS00510.
- H2O + H+ + met-L-ala-L ⇌ L-Alanine + L-Methionine in the cytosol. methionyl aminopeptidase, encoded by AB656_RS03775 or AB656_RS00510.
- H2O + Gly-Met ⇌ Glycine + L-Methionine in the cytosol. aminopeptidase (EC 3.4.13.18), encoded by AB656_RS03775 or AB656_RS00510.
- H2O + Gly-Leu ⇌ Glycine + L-Leucine in the cytosol. Gly-Leu aminopeptidase (EC 3.4.11.2), encoded by AB656_RS03775 or AB656_RS00510.
- H2O + gly-asn-L ⇌ Glycine + L-Asparagine in the cytosol. methionyl aminopeptidase, encoded by AB656_RS03775 or AB656_RS00510.
- S-Adenosyl-homocysteine + H+ + 5-Methyltetrahydropteroyltri-L-glutamate ⇌ S-Adenosyl-L-methionine + Tetrahydropteroyltri-L-glutamate in the cytosol. Methyltransferase (EC 2.1.1.-), encoded by AB656_RS02405.
- S-Adenosyl-L-methionine + Putrescine → CO2 + 5-Methylthioadenosine + Spermidine in the cytosol. Spermidine synthase, no gene assigned.
- NAD + TTP ⇌ NADP + H+ + dTDP in the cytosol. NAD kinase (dTTP) (EC 2.7.1.23), encoded by AB656_RS02550.
- 24 UDP-N-acetylglucosamine + Palmitoyllipoteichoic acid (n=24), linked, unsubstituted ⇌ 24 UDP + Palmitoyllipoteichoic acid (n=24), linked, N-acetyl-D-glucosamine in the cytosol. palmitoyl-lipoteichoic acid synthesis (n=24), linked, N-acetylglucosamine substituted (EC 2.7.8.-), encoded by AB656_RS03820.
- H2O + gly-pro-L → Glycine + L-Proline in the cytosol. methionyl aminopeptidase, encoded by AB656_RS03775 or AB656_RS00510.
- ATP + CoA + fa4 → PPi + AMP + fa4coa in the cytosol. FACOAL150(anteiso) (EC 6.2.1.3), encoded by AB656_RS01960 and AB656_RS01865.
- fa4coa + 1-anteisopentadecanoyl-sn-glycerol 3-phosphate → CoA + H+ + 1,2-dianteisopentadecanoyl-sn-glycerol 3-phosphate in the cytosol. anteisopentadecanoyl-1-acylglycerol-3-phosphate O-acyltransferase (EC 2.3.1.51), encoded by AB656_RS02780 and AB656_RS07195.
- CTP + 1,2-dianteisopentadecanoyl-sn-glycerol 3-phosphate ⇌ PPi + H+ + CDP-1,2-dianteisopentadecanoylglycerol in the cytosol. anteisopentadecanoyl-phosphatidate cytidylyltransferase (EC 2.7.7.41), encoded by AB656_RS01990.
- Glycerol-3-phosphate + CDP-1,2-dianteisopentadecanoylglycerol ⇌ CMP + Dianteisopentadecanoylphosphatidylglycerophosphate in the cytosol. anteisopentadecanoyl-CDPdiacylglycerol:sn-glycerol-3-phosphate 3-phosphatidyltransferase (EC 2.7.8.5), encoded by AB656_RS02010 and AB656_RS02215 and AB656_RS02825.
- 24 UDP-N-acetylglucosamine + Anteisopentadecanoyllipoteichoic acid (n=24), linked, unsubstituted ⇌ 24 UDP + Anteisopentadecanoyllipoteichoic acid (n=24), linked, N-acetyl-D-glucosamine in the cytosol. anteisopentadecanoyl-lipoteichoic acid synthesis (n=24), linked, N-acetylglucosamine substituted (EC 2.7.8.-), encoded by AB656_RS03820.
- H+ + strcoa + 1-octadecanoyl-sn-glycerol 3-phosphate → CoA + 1,2-dioctadecanoyl-sn-glycerol 3-phosphate in the cytosol. stearoyl-1-acylglycerol-3-phosphate O-acyltransferase (EC 2.3.1.51), encoded by AB656_RS02780 and AB656_RS07195.
- Acetyl-CoA + Carboxybiotin-carboxyl-carrier protein → Malonyl-CoA + Holo-[carboxylase] in the cytosol. Acetyl-CoA:carbon-dioxide ligase (ADP-forming) (EC 6.4.1.2), encoded by AB656_RS06610.
- H+ + dATP + GMP ⇌ GDP + dADP in the cytosol. guanylate kinase (GMP:dATP), encoded by AB656_RS03545.
- → RNA transcription in the cytosol. RNA transcription, encoded by AB656_RS00360 and AB656_RS05680 and AB656_RS07105 and AB656_RS02760 and AB656_RS07345 and AB656_RS00420 and AB656_RS07275.
- 2 H2O + Arabinan → 3 L-Arabinose in the cytosol. alpha-N-arabinofuranosidase (EC 3.2.1.55), encoded by AB656_RS05815 or AB656_RS05065.
- H2O + Ala-Leu → L-Alanine + L-Leucine in the cytosol. aminopeptidase (EC 3.4.13.18), encoded by AB656_RS03775 or AB656_RS00510.
- ATP + CoA + fa12 → PPi + AMP + fa12coa in the cytosol. FACOAL170(anteiso) (EC 6.2.1.3), encoded by AB656_RS01960 and AB656_RS01865.
- fa12coa + 1-anteisoheptadecanoyl-sn-glycerol 3-phosphate → CoA + H+ + 1,2-dianteisoheptadecanoyl-sn-glycerol 3-phosphate in the cytosol. anteisoheptadecanoyl-1-acylglycerol-3-phosphate O-acyltransferase (EC 2.3.1.51), encoded by AB656_RS02780 and AB656_RS07195.
- CTP + 1,2-dianteisoheptadecanoyl-sn-glycerol 3-phosphate ⇌ PPi + H+ + CDP-1,2-dianteisoheptadecanoylglycerol in the cytosol. anteisoheptadecanoyl-phosphatidate cytidylyltransferase (EC 2.7.7.41), encoded by AB656_RS01990.
- Glycerol-3-phosphate + CDP-1,2-dianteisoheptadecanoylglycerol ⇌ CMP + Dianteisoheptadecanoylphosphatidylglycerophosphate in the cytosol. anteisoheptadecanoyl-CDPdiacylglycerol:sn-glycerol-3-phosphate 3-phosphatidyltransferase (EC 2.7.8.5), encoded by AB656_RS02010 and AB656_RS02215 and AB656_RS02825.
- H2O + Dianteisoheptadecanoylphosphatidylglycerophosphate → Phosphate + H+ + Dianteisoheptadecanoylphosphatidylglycerol in the cytosol. anteisoheptadecanoyl-Phosphatidylglycerophosphate phosphohydrolase (EC 3.1.3.27), no gene assigned.
- 2 Dianteisoheptadecanoylphosphatidylglycerol → Glycerol + Anteisoheptadecanoylcardiolipin (B. subtilis) in the cytosol. anteisoheptadecanoyl-cardiolipin synthase, no gene assigned.
- L-Serine + CDP-1,2-dianteisoheptadecanoylglycerol → CMP + 2 H+ + Dianteisoheptadecanoylphosphatidylserine in the cytosol. anteisoheptadecanoyl-CDPdiacylglycerol-serine O-phosphatidyltransferase (EC 2.7.8.8), no gene assigned.
- 2 H+ + Dianteisoheptadecanoylphosphatidylserine → CO2 + Dianteisoheptadecanoylphosphatidylethanolamine in the cytosol. anteisoheptadecanoyl-phosphatidylserine decarboxylase (EC 4.1.1.65), no gene assigned.
- ADP + 1,2-dianteisoheptadecanoyl-sn-glycerol 3-phosphate → ATP + 1,2-Dianteisoheptadecanoyl-sn-glycerol in the cytosol. anteisoheptadecanoyl-Diacylglycerol kinase (EC 2.7.1.107), no gene assigned.
- UDP-glucose + 1,2-Dianteisoheptadecanoyl-sn-glycerol → UDP + Monoglucosyl-1,2 dianteisoheptadecanoylglycerol in the cytosol. anteisoheptadecanoyl-UDP-glucosyltransferase (monoglucosyl), no gene assigned.
- UDP-glucose + Monoglucosyl-1,2 dianteisoheptadecanoylglycerol → UDP + Diglucosyl-1,2 dianteisoheptadecanoylglycerol in the cytosol. anteisoheptadecanoyl-UDP-glucosyltransferase (diglucosyl), no gene assigned.
- 24 CDPglycerol + Diglucosyl-1,2 dianteisoheptadecanoylglycerol → 24 CMP + 24 H+ + Anteisoheptadecanoyllipoteichoic acid (n=24), linked, unsubstituted in the cytosol. anteisoheptadecanoyl-lipoteichoic acid synthesis (n=24), linked, unsubstituted (EC 2.7.8.12), no gene assigned.
- 24 UDP-N-acetylglucosamine + Anteisoheptadecanoyllipoteichoic acid (n=24), linked, unsubstituted ⇌ 24 UDP + Anteisoheptadecanoyllipoteichoic acid (n=24), linked, N-acetyl-D-glucosamine in the cytosol. anteisoheptadecanoyl-lipoteichoic acid synthesis (n=24), linked, N-acetylglucosamine substituted (EC 2.7.8.-), encoded by AB656_RS03820.
- 24 ATP + 24 D-Alanine + Anteisoheptadecanoyllipoteichoic acid (n=24), linked, unsubstituted → 24 PPi + 24 AMP + 48 H+ + Anteisoheptadecanoyllipoteichoic acid (n=24), linked, D-alanine substituted in the cytosol. anteisoheptadecanoyl-lipoteichoic acid synthesis (n=24), unlinked, D-alanine substituted, no gene assigned.
- 24 UDP-glucose + Anteisoheptadecanoyllipoteichoic acid (n=24), linked, unsubstituted → 24 UDP + Anteisoheptadecanoyllipoteichoic acid (n=24), linked, glucose substituted in the cytosol. anteisoheptadecanoyl-lipoteichoic acid synthesis (n=24), linked, glucose substituted (EC 2.4.1.52), no gene assigned.
- Glycerol-3-phosphate + fa12coa → CoA + 1-anteisoheptadecanoyl-sn-glycerol 3-phosphate in the cytosol. anteisoheptadecanoyl-glycerol-3-phosphate O-acyltransferase (EC 2.3.1.15), no gene assigned.
- → Protein biosynthesis in the cytosol. Protein biosynthesis, encoded by AB656_RS07015 and AB656_RS07350 and AB656_RS00225 and AB656_RS00025 and AB656_RS04735 and AB656_RS03245 and AB656_RS02220 and AB656_RS07090 and AB656_RS06985 and AB656_RS04925 and AB656_RS06945 and AB656_RS06765 and AB656_RS00020 and AB656_RS05960 and AB656_RS07025 and AB656_RS02445 and AB656_RS00015 and AB656_RS07060 and AB656_RS02710 and AB656_RS07045 and AB656_RS07005 and AB656_RS03250 and AB656_RS05755 and AB656_RS04555 and AB656_RS07260 and AB656_RS06975 and AB656_RS04290 and AB656_RS00695 and AB656_RS04725 and AB656_RS03585 and AB656_RS06995 and AB656_RS01970 and AB656_RS06715 and AB656_RS04890 and AB656_RS07095 and AB656_RS06970 and AB656_RS02990 and AB656_RS07030 and AB656_RS04425 and AB656_RS06990 and AB656_RS01890 and AB656_RS02985 and AB656_RS07020 and AB656_RS07320 and AB656_RS01735 and AB656_RS04720 and AB656_RS04205 and AB656_RS07065 and AB656_RS07050 and AB656_RS07100 and AB656_RS07110 and AB656_RS07000 and AB656_RS04930 and AB656_RS07055 and AB656_RS07035 and AB656_RS06950 and AB656_RS02705 and AB656_RS03590 and AB656_RS06965 and AB656_RS07435 and AB656_RS06980 and AB656_RS00055 and AB656_RS06430 and AB656_RS07040 and AB656_RS07010 and AB656_RS03525 and AB656_RS07305 and AB656_RS03230 and AB656_RS04655 and AB656_RS01715 and AB656_RS06770.
- Citrate ⇌ Acetate + Oxaloacetate in the cytosol. citrate oxaloacetate-lyase (forming acetate from the pro-S carboxymethyl group of citrate) (EC 4.1.3.6), encoded by AB656_RS06875 or AB656_RS06880 or AB656_RS06870.
- 24 UDP-N-acetylglucosamine + Isopentadecanoyllipoteichoic acid (n=24), linked, unsubstituted ⇌ 24 UDP + Isopentadecanoyllipoteichoic acid (n=24), linked, N-acetyl-D-glucosamine in the cytosol. isopentadecanoyl-lipoteichoic acid synthesis (n=24), linked, N-acetylglucosamine substituted (EC 2.7.8.-), encoded by AB656_RS03820.
- H2O + 5-Hydroxyisourate → CO2 + H+ + (R)-Allantoin in the cytosol. rxn04132, no gene assigned.
- D-mannose-6-phosphate ⇌ D-fructose-6-phosphate in the cytosol. D-mannose-6-phosphate aldose-ketose-isomerase (EC 5.3.1.8), encoded by AB656_RS04395.
- ATP + D-Fructose ⇌ ADP + H+ + D-fructose-6-phosphate in the cytosol. ATP:D-fructose 6-phosphotransferase (EC 2.7.1.1, 2.7.1.4), encoded by AB656_RS03100.
- D-glucose-6-phosphate ⇌ D-fructose-6-phosphate in the cytosol. D-glucose-6-phosphate aldose-ketose-isomerase (EC 5.3.1.9), encoded by AB656_RS07430.
- ATP + CoA + fa1 → PPi + AMP + fa1coa in the cytosol. FACOAL140(ISO) (EC 6.2.1.3), encoded by AB656_RS01960 and AB656_RS01865.
- fa1coa + 1-isotetradecanoyl-sn-glycerol 3-phosphate → CoA + H+ + 1,2-diisotetradecanoyl-sn-glycerol 3-phosphate in the cytosol. isotetradecanoyl-1-acylglycerol-3-phosphate O-acyltransferase (EC 2.3.1.51), encoded by AB656_RS02780 and AB656_RS07195.
- CTP + 1,2-diisotetradecanoyl-sn-glycerol 3-phosphate ⇌ PPi + H+ + CDP-1,2-diisotetradecanoylglycerol in the cytosol. isotetradecanoyl-phosphatidate cytidylyltransferase (EC 2.7.7.41), encoded by AB656_RS01990.
- Glycerol-3-phosphate + CDP-1,2-diisotetradecanoylglycerol ⇌ CMP + Diisotetradecanoylphosphatidylglycerophosphate in the cytosol. isotetradecanoyl-CDPdiacylglycerol:sn-glycerol-3-phosphate 3-phosphatidyltransferase (EC 2.7.8.5), encoded by AB656_RS02010 and AB656_RS02215 and AB656_RS02825.
- H2O + alpha-Methyl-D-glucoside ⇌ D-Glucose + Methanol in the cytosol. beta-glucosidase (methyl-alpha-D-glucoside) (EC 3.2.1.21), encoded by AB656_RS00680 and AB656_RS07130.
- D-Glucose ⇌ D-Fructose in the cytosol. D-glucose aldose-ketose-isomerase (EC 5.3.1.5), encoded by AB656_RS03130.
- H2O + beta-Methylglucoside ⇌ D-Glucose + Methanol in the cytosol. beta-glucosidase (EC 3.2.1.21), encoded by AB656_RS00680 and AB656_RS07130.
- ATP + CoA + fa11 → PPi + AMP + fa11coa in the cytosol. FACOAL170(ISO) (EC 6.2.1.3), encoded by AB656_RS01960 and AB656_RS01865.
- fa11coa + 1-isoheptadecanoyl-sn-glycerol 3-phosphate → CoA + H+ + 1,2-diisoheptadecanoyl-sn-glycerol 3-phosphate in the cytosol. isoheptadecanoyl-1-acylglycerol-3-phosphate O-acyltransferase (EC 2.3.1.51), encoded by AB656_RS02780 and AB656_RS07195.
- CTP + 1,2-diisoheptadecanoyl-sn-glycerol 3-phosphate ⇌ PPi + H+ + CDP-1,2-diisoheptadecanoylglycerol in the cytosol. isoheptadecanoyl-phosphatidate cytidylyltransferase (EC 2.7.7.41), encoded by AB656_RS01990.
- Glycerol-3-phosphate + CDP-1,2-diisoheptadecanoylglycerol ⇌ CMP + Diisoheptadecanoylphosphatidylglycerophosphate in the cytosol. isoheptadecanoyl-CDPdiacylglycerol:sn-glycerol-3-phosphate 3-phosphatidyltransferase (EC 2.7.8.5), encoded by AB656_RS02010 and AB656_RS02215 and AB656_RS02825.